A KEGG organism pathway
Organism: Rhodoferax sp. AJA081-3 (Prokaryotes > Bacteria > Betaproteobacteria > Rhodoferax)
Derived from the reference map by orthology, which does not show that the pathway is active here.

Reactions:
- Sulfate => Adenylyl sulfate. ATP + Sulfate <=> Diphosphate + Adenylyl sulfate (R00529, EC 2.7.7.4). Catalysed by sulfate adenylyltransferase subunit 1: HZ993_02650; sulfate adenylyltransferase subunit 2: cysD (HZ993_02645).
- 3'-Phosphoadenylyl sulfate => Sulfite. Thioredoxin + 3'-Phosphoadenylyl sulfate <=> Thioredoxin disulfide + Sulfite + Adenosine 3',5'-bisphosphate (R02021, EC 1.8.4.8). Catalysed by phosphoadenosine phosphosulfate reductase: HZ993_02640.
- Sulfite => Hydrogen sulfide. Hydrogen sulfide + 3 NADP+ + 3 H2O <=> Sulfite + 3 NADPH + 3 H+ (R00858, EC 1.8.1.2). Catalysed by sulfite reductase (NADPH) hemoprotein beta-component: HZ993_02630.
- Thiosulfate => Tetrathionate. 2 Thiosulfate + 2 Ferricytochrome c <=> Tetrathionate + 2 Ferrocytochrome c (R00029, EC 1.8.2.2). Catalysed by thiosulfate dehydrogenase: HZ993_23485.
- Thiosulfate => Sulfate. Thiosulfate + 5 H2O + 8 Ferricytochrome c <=> 2 Sulfate + 8 Ferrocytochrome c + 10 H+ (R10151). Catalysed by sulfane dehydrogenase subunit SoxC: soxC (HZ993_04555); S-disulfanyl-L-cysteine oxidoreductase SoxD: HZ993_04550.
- Hydrogen sulfide => L-Cysteine. O-Acetyl-L-serine + Hydrogen sulfide <=> L-Cysteine + Acetate (R00897, EC 2.5.1.47). Catalysed by cysteine synthase: HZ993_00150, cysK (HZ993_18875).

The pathway described above: Sulfur cycle - Rhodoferax sp. AJA081-3
KEGG pathway rhoa01320
Class: Pathway map

Sulfur is one of the six most common chemical elements CHNOPS that constitute living organisms. This map shows a biogeochemical cycle of sulfur compounds and how different microorganisms are responsible for chemical transformations under different environments including atmospheric, hydrospheric and lithospheric environments. Details of chemical reactions and responsible enzymes are shown in map00920 for Sulfur metabolism. Here chemical transformations are represented by KEGG modules, including sulfur reduction from elemental sulfur to hydrogen sulfide by sulfur-reducing bacteria and archaea, sulfide oxidation from hydrogen sulfide to elemental sulfur by sulfur-oxidizing phototrophs, sulfur oxidataion from thiosulfate to sulfate by sulfur-oxidizing chemotrophs, dissimilatory sulfate reduction by sulfate-reducing bacteria and archaea, and assimilatory sulfate reduction by both prokaryotes and eukaryotes excluding animals.

Modules complete in this genome:
- Cysteine biosynthesis, serine => cysteine (M00021)
